2702.464 (emmamglass/bacterialvaginosis_interactions): Phenylalanine metabolism
Organism: Gardnerella vaginalis
9 reactions and 9 genes.
The model file names no subsystems; reactions are grouped by the subsystem or pathway that their identifiers have in BiGG, VMH, KEGG or MetaCyc, so a group may be only a fragment of its pathway.
The model names genes by KEGG entries, such as lagg:B0E33_10030. These are probably homologs, not this organism's own genes.

reaction | equation | compartment | EC | gene rule | PMID
2-phenylacetamide amidohydrolase | 2-Phenylacetamide + H2O + H+ <-> NH3 + PACT | cytosol | 3.5.1.4 | lagg:B0E33_10030 | -
Phenylacetate-Coa Ligase | PACT + ATP + CoA -> Phenylacetyl-CoA + PPi + AMP + 2 H+ | cytosol | 6.2.1.30 | dwd:DSCW_47150 or dba:Dbac_1405 | -
Aldehyde Dehydrogenase (Phenylacetaldehyde, Nad) | H2O + NAD + alpha-Tolualdehyde <-> NADH + H+ + PACT | cytosol | 1.2.1.39, 1.2.1.5 | - | -
Phenylalanine Transaminase | L-Glutamate + Phenylpyruvate <-> 2-Oxoglutarate + L-Phenylalanine | cytosol | 2.6.1.1, 2.6.1.5, 2.6.1.57 | gva:HMPREF0424_0235 or gva:HMPREF0424_1220 | -
N-Benzoylglycine amidohydrolase | Hippurate + H2O <-> Glycine + Benzoate | cytosol | 3.5.1.32 | ppuu:PputUW4_02205 | -
trans-Cinnamate,NADH:oxygen oxidoreductase (2,3-hydroxylating) | (E)-Cinnamate + NADH + O2 + H+ -> cis-3-(3-Carboxyethenyl)-3,5-cyclohexadiene-1,2-diol + NAD | cytosol | 1.14.12.19 | soh:D1869_14870 | -
3-phenylpropanoate,NADH:oxygen oxidoreductase (2,3-hydroxylating) | Phenylpropanoate + NADH + O2 + H+ -> cis-3-(3-carboxyethyl)-3,5-cyclohexadiene-1,2-diol + NAD | cytosol | 1.14.12.19 | soh:D1869_14870 | -
Phenylpyruvate keto-enol-isomerase | Phenylpyruvate <-> enol-Phenylpyruvate | cytosol | 5.3.2.1 | mmai:sS8_5297 | -
Acetaldehyde Dehydrogenase (Acetylating) | Acetaldehyde + NAD + CoA <-> NADH + Acetyl-CoA + H+ | cytosol | 1.2.1.10 | gva:HMPREF0424_0254 | -